A KEGG organism pathway
Organism: Limnohabitans sp. TEGF004 (Prokaryotes > Bacteria > Betaproteobacteria > Limnohabitans)
Projected from a reference pathway through KEGG orthologs, so not all of it need apply to this organism.
Only part of this genome's gene assignments is listed here.

Reaction sequence 1 (genes listed for only part of it):
(1) Pyruvate => (R)-2-Methylmalate. Reaction R07399.
(2) (R)-2-Methylmalate <=> 2-Methylmaleate. (R)-2-Methylmalate <=> 2-Methylmaleate + H2O (R03896, EC 4.2.1.35). Catalysed by 3-isopropylmalate/(R)-2-methylmalate dehydratase large subunit: leuC (LTEGF4_05120); 3-isopropylmalate/(R)-2-methylmalate dehydratase small subunit: leuD (LTEGF4_05100).
(3) 2-Methylmaleate <=> D-erythro-3-Methylmalate. 2-Methylmaleate + H2O <=> D-erythro-3-Methylmalate (R03898, EC 4.2.1.35). Catalysed by 3-isopropylmalate/(R)-2-methylmalate dehydratase large subunit: leuC; 3-isopropylmalate/(R)-2-methylmalate dehydratase small subunit: leuD.
(4) D-erythro-3-Methylmalate <=> 2-Oxobutanoate. 2-Oxobutanoate + CO2 + NADH + H+ <=> D-erythro-3-Methylmalate + NAD+ (R00994, EC 1.1.1.85). Catalysed by 3-isopropylmalate dehydrogenase: leuB (LTEGF4_05090).

Further reactions:
Pyruvate => (S)-2-Acetolactate. (S)-2-Acetolactate + CO2 <=> 2 Pyruvate (R00226, EC 2.2.1.6). Catalysed by acetolactate synthase I/II/III large subunit: ilvI (LTEGF4_13480); acetolactate synthase I/III small subunit: ilvH (LTEGF4_13470).
Itaconate <=> Itaconyl-CoA. ATP + Itaconate + CoA <=> ADP + Orthophosphate + Itaconyl-CoA (R02404, EC 6.2.1.5). Catalysed by succinyl-CoA synthetase alpha subunit: sucD (LTEGF4_24950); succinyl-CoA synthetase beta subunit: sucC (LTEGF4_24960).

Name of this pathway: C5-Branched dibasic acid metabolism - Limnohabitans sp. TEGF004
KEGG pathway limt00660
Class: Metabolism > Carbohydrate metabolism
